One subsystem of AGORA 1.03 Eubacterium eligens ATCC 27750, a genome-scale metabolic model of Eubacterium eligens ATCC 27750: 159 reactions and 17 genes.

reaction | equation | compartment | EC | gene rule | PMID
14-methyl-hexa-decanoyl-ACP[acyl-carrier-protein] transferase | 14-methyl-hexa-decanoyl-ACP + CoA <-> acyl carrier protein + fa12coa,Anteiso-C17:0 CoA Anteisoheptadecanoyl-CoA | cytosol | - | g.1895.peg.1366 | -
2-methylbutanoyl-CoA[acyl-carrier-protein] transferase | 2-methylbutanoyl-CoA(4-) + acyl carrier protein <-> 2-methylbutanoyl-ACP,2-methylbutyryl-ACP + CoA | cytosol | - | g.1895.peg.1366 | -
12-methyl-tetra-decanoyl-ACP[acyl-carrier-protein] transferase | 12-methyl-tetra-decanoyl-ACP + CoA <-> acyl carrier protein + fa4coa,Anteiso-C15:0 CoA Anteisopentadecanoyl-CoA | cytosol | - | g.1895.peg.1366 | -
2-methylpropionyl-CoA[acyl-carrier-protein] transferase | acyl carrier protein + isobutyryl-CoA(4-) <-> 2-methylpropionyl-ACP,isobutyryl-ACP + CoA | cytosol | - | g.1895.peg.1366 | -
14-methyl-pentadecanoyl-ACP[acyl-carrier-protein] transferase | 14-methyl-pentadecanoyl-ACP + CoA <-> acyl carrier protein + fa6coa,Iso-C16:0 CoA Isohexadecanoyl-CoA | cytosol | - | g.1895.peg.1366 | -
15-methyl-hexa-decanoyl-ACP[acyl-carrier-protein] transferase | 15-methyl-hexa-decanoyl-ACP + CoA <-> acyl carrier protein + fa11coa, Iso-C17:0 CoA Isoheptadecanoyl-CoA | cytosol | - | g.1895.peg.1366 | -
13-methyl-tetra-decanoyl-ACP[acyl-carrier-protein] transferase | 13-methyl-tetra-decanoyl-ACP + CoA <-> acyl carrier protein + fa3coa,Iso-C15:0 CoA Isopentadecanoyl-CoA | cytosol | - | g.1895.peg.1366 | -
12-methyl-tridecanoyl-ACP[acyl-carrier-protein] transferase | 12-methyl-tridecanoyl-ACP + CoA <-> acyl carrier protein + fa1coa,Iso-C14:0 CoA Isotetradecanoyl-CoA | cytosol | - | g.1895.peg.1366 | -
3-methylbutanoyl-CoA[acyl-carrier-protein] transferase | acyl carrier protein + Isovaleryl-CoA <-> 3-methylbutanoyl-ACP,isovaleryl-ACP + CoA | cytosol | - | g.1895.peg.1366 | -
hexadecanoyl-ACP[acyl-carrier-protein] transferase | CoA + Palmitoyl-ACP (n-C16:0ACP) <-> acyl carrier protein + Palmitoyl-CoA (n-C16:0CoA) | cytosol | - | g.1895.peg.1366 | -
stearyl-ACP[acyl-carrier-protein] transferase | CoA + Octadecanoyl-ACP (n-C18:0ACP) <-> acyl carrier protein + Stearoyl-CoA (n-C18:0CoA) | cytosol | - | g.1895.peg.1366 | -
tetradecanoyl-ACP[acyl-carrier-protein] transferase | CoA + Myristoyl-ACP (n-C14:0ACP) <-> acyl carrier protein + Tetradecanoyl-CoA (n-C14:0CoA) | cytosol | - | g.1895.peg.1366 | -
myristoyl-1-acylglycerol-3-phosphate O-acyltransferase | 1-tetradecanoyl-sn-glycerol 3-phosphate + Tetradecanoyl-CoA (n-C14:0CoA) -> CoA + 1,2-ditetradecanoyl-sn-glycerol 3-phosphate | cytosol | - | g.1895.peg.551 | -
CDP-diacylglycerol synthetase (n-C14:0) | CTP + H+ + 1,2-ditetradecanoyl-sn-glycerol 3-phosphate -> CDP-1,2-ditetradecanoylglycerol + Diphosphate | cytosol | 2.7.7.41 | g.1895.peg.2040 | -
Phosphatidylglycerol synthase (n-C14:0) | CDP-1,2-ditetradecanoylglycerol + Glycerol 3-phosphate -> CMP + H+ + Phosphatidylglycerophosphate (ditetradecanoyl, n-C14:0) | cytosol | - | g.1895.peg.494 or g.1895.peg.1955 | -
phosphatidylglycerol phosphate phosphatase (n-C14:0) | H2O + Phosphatidylglycerophosphate (ditetradecanoyl, n-C14:0) -> Phosphatidylglycerol (ditetradecanoyl, n-C14:0) + phosphate | cytosol | - | g.1895.peg.2377 | -
myristoyl-cardiolipin synthase | 2 Phosphatidylglycerol (ditetradecanoyl, n-C14:0) <-> cardiolipin (tetratetradecanoyl, n-C14:0) + Glycerol | cytosol | - | g.1895.peg.1343 or g.1895.peg.1130 | -
palmitoyl-cardiolipin synthase | 2 Phosphatidylglycerol (dihexadecanoyl, n-C16:0) <-> cardiolipin (tetrahexadecanoyl, n-C16:0) + Glycerol | cytosol | - | g.1895.peg.1343 or g.1895.peg.1130 | -
stearoyl-cardiolipin synthase | 2 Phosphatidylglycerol (dioctadecanoyl, n-C18:0) <-> cardiolipin (tetraoctadecanoyl, n-C18:0) + Glycerol | cytosol | - | g.1895.peg.1130 or g.1895.peg.1343 | -
anteisopentadecanoyl-cardiolipin synthase | 2 Phosphatidylglycerol (12-methyl-tetradecanoyl, anteiso-C15) <-> cardiolipin (12-methyl-tetradecanoyl, anteiso-C15) + Glycerol | cytosol | - | g.1895.peg.1130 or g.1895.peg.1343 | -
anteisoheptadecanoyl-cardiolipin synthase | 2 Phosphatidylglycerol (14-methyl-hexadecanoyl, anteiso-C17) <-> cardiolipin (14-methyl-hexadecanoyl, anteiso-C17) + Glycerol | cytosol | - | g.1895.peg.1343 or g.1895.peg.1130 | -
isotetradecanoyl-cardiolipin synthase | 2 Phosphatidylglycerol (12-methyltridecanoyl, iso-C14) <-> cardiolipin (12-methyl-tridecanoyl, iso-C14) + Glycerol | cytosol | - | g.1895.peg.1130 or g.1895.peg.1343 | -
isopentadecanoyl-cardiolipin synthase | 2 Phosphatidylglycerol (13-methyltetradecanoyl, iso-C15) <-> cardiolipin (13-methyl-tetradecanoyl, iso-C15) + Glycerol | cytosol | - | g.1895.peg.1130 or g.1895.peg.1343 | -
isohexadecanoyl-cardiolipin synthase | 2 Phosphatidylglycerol (14-methylpentadecanoyl, iso-C16) <-> cardiolipin (14-methyl-pentadecanoyl, iso-C16) + Glycerol | cytosol | - | g.1895.peg.1343 or g.1895.peg.1130 | -
isoheptadecanoyl-cardiolipin synthase | 2 Phosphatidylglycerol (15-methyl-hexadecanoyl, iso-C17) <-> cardiolipin (15-methyl-hexadecanoyl, iso-C17) + Glycerol | cytosol | - | g.1895.peg.1130 or g.1895.peg.1343 | -
Glycerol Kinase | ATP + Glycerol -> ADP + Glycerol 3-phosphate + H+ | cytosol | 2.7.1.30 | g.1895.peg.1464 | -
glycerol-3-phosphate acyltransferase (C12:0) | Dodecanoyl-ACP (n-C12:0ACP) + Glycerol 3-phosphate -> 1-acyl-sn-glycerol 3-phosphate(2-) + acyl carrier protein | cytosol | 2.3.1.15 | (g.1895.peg.1835 or g.1895.peg.2152) and g.1895.peg.2243 | -
1-tetradecanoyl-sn-glycerol 3-phosphate O-acyltransferase (n-C12:0) | 1-acyl-sn-glycerol 3-phosphate(2-) + Dodecanoyl-ACP (n-C12:0ACP) -> acyl carrier protein + 1,2-didodecanoyl-sn-glycerol 3-phosphate | cytosol | 2.3.1.51 | g.1895.peg.551 | -
CDP-diacylglycerol synthetase (n-C12:0) | CTP + H+ + 1,2-didodecanoyl-sn-glycerol 3-phosphate -> CDP-1,2-didodecanoylglycerol + Diphosphate | cytosol | 2.7.7.41 | g.1895.peg.2040 | -
Phosphatidylglycerol synthase (n-C12:0) | CDP-1,2-didodecanoylglycerol + Glycerol 3-phosphate -> CMP + H+ + Phosphatidylglycerophosphate (didodecanoyl, n-C12:0) | cytosol | 2.7.8.5 | g.1895.peg.1955 or g.1895.peg.494 | -
phosphatidylglycerol phosphate phosphatase (n-C14:0) | H2O + Phosphatidylglycerophosphate (didodecanoyl, n-C12:0) -> Phosphatidylglycerol (didodecanoyl, n-C12:0) + phosphate | cytosol | 3.1.3.27 | g.1895.peg.2377 | -
Phosphatidylserine syntase (n-C12:0) | CDP-1,2-didodecanoylglycerol + L-serine -> CMP + H+ + phosphatidylserine (didodecanoyl, n-C12:0) | cytosol | 2.7.8.8 | - | -
Phosphatidylserine decarboxylase (n-C12:0) | H+ + phosphatidylserine (didodecanoyl, n-C12:0) -> CO2 + phosphatidylethanolamine (didodecanoyl, n-C12:0) | cytosol | 4.1.1.65 | - | -
Lysophospholipase L1 (2-acylglycerophosphotidate, n-C12:0) | 1-acyl-sn-glycerol 3-phosphate(2-) + H2O -> laurate + Glycerol 3-phosphate + H+ | cytosol | - | g.1895.peg.61 | -
glycerol-3-phosphate acyltransferase (C14:0) | Glycerol 3-phosphate + Myristoyl-ACP (n-C14:0ACP) -> 1-tetradecanoyl-sn-glycerol 3-phosphate + acyl carrier protein | cytosol | 2.3.1.15 | (g.1895.peg.2152 or g.1895.peg.1835) and g.1895.peg.2243 | -
1-tetradecanoyl-sn-glycerol 3-phosphate O-acyltransferase (n-C14:0) | 1-tetradecanoyl-sn-glycerol 3-phosphate + Myristoyl-ACP (n-C14:0ACP) -> acyl carrier protein + 1,2-ditetradecanoyl-sn-glycerol 3-phosphate | cytosol | 2.3.1.51 | g.1895.peg.551 | -
Lysophospholipase L1 (2-acylglycerophosphotidate, n-C14:0) | 1-tetradecanoyl-sn-glycerol 3-phosphate + H2O -> Glycerol 3-phosphate + H+ + tetradecanoate (n-C14:0) | cytosol | - | g.1895.peg.61 | -
glycerol-3-phosphate acyltransferase (C14:1) | Glycerol 3-phosphate + cis-tetradec-7-enoyl-[acyl-carrier protein] (n-C14:1) -> 1-tetradec-7-enoyl-sn-glycerol 3-phosphate + acyl carrier protein | cytosol | 2.3.1.15 | g.1895.peg.2243 and (g.1895.peg.2152 or g.1895.peg.1835) | -
1-tetradec-7-enoyl-sn-glycerol 3-phosphate O-acyltransferase (n-C14:1) | 1-tetradec-7-enoyl-sn-glycerol 3-phosphate + cis-tetradec-7-enoyl-[acyl-carrier protein] (n-C14:1) -> acyl carrier protein + 1,2-ditetradec-7-enoyl-sn-glycerol 3-phosphate | cytosol | 2.3.1.51 | g.1895.peg.551 | -
CDP-diacylglycerol synthetase (n-C14:1) | CTP + H+ + 1,2-ditetradec-7-enoyl-sn-glycerol 3-phosphate -> CDP-1,2-ditetradec-7-enoylglycerol + Diphosphate | cytosol | 2.7.7.41 | g.1895.peg.2040 | -
Phosphatidylglycerol synthase (n-C14:1) | CDP-1,2-ditetradec-7-enoylglycerol + Glycerol 3-phosphate -> CMP + H+ + Phosphatidylglycerophosphate (ditetradec-7-enoyl, n-C14:1) | cytosol | - | g.1895.peg.1955 or g.1895.peg.494 | -
phosphatidylglycerol phosphate phosphatase (n-C14:1) | H2O + Phosphatidylglycerophosphate (ditetradec-7-enoyl, n-C14:1) -> Phosphatidylglycerol (ditetradec-7-enoyl, n-C14:1) + phosphate | cytosol | - | g.1895.peg.2377 | -
Lysophospholipase L1 (2-acylglycerophosphotidate, n-C14:1) | 1-tetradec-7-enoyl-sn-glycerol 3-phosphate + H2O -> Glycerol 3-phosphate + H+ + tetradecenoate (n-C14:1) | cytosol | - | g.1895.peg.61 | -
glycerol-3-phosphate acyltransferase (C16:0) | Glycerol 3-phosphate + Palmitoyl-ACP (n-C16:0ACP) -> 1-hexadecanoyl-sn-glycerol 3-phosphate + acyl carrier protein | cytosol | 2.3.1.15 | (g.1895.peg.1835 or g.1895.peg.2152) and g.1895.peg.2243 | -
palmitoyl-1-acylglycerol-3-phosphate O-acyltransferase | 1-hexadecanoyl-sn-glycerol 3-phosphate + Palmitoyl-CoA (n-C16:0CoA) -> CoA + 1,2-dihexadecanoyl-sn-glycerol 3-phosphate | cytosol | - | g.1895.peg.551 | -
CDP-diacylglycerol synthetase (n-C16:0) | CTP + H+ + 1,2-dihexadecanoyl-sn-glycerol 3-phosphate -> CDP-1,2-dihexadecanoylglycerol + Diphosphate | cytosol | 2.7.7.41 | g.1895.peg.2040 | -
Phosphatidylglycerol synthase (n-C16:0) | CDP-1,2-dihexadecanoylglycerol + Glycerol 3-phosphate -> CMP + H+ + Phosphatidylglycerophosphate (dihexadecanoyl, n-C16:0) | cytosol | 2.7.8.5 | g.1895.peg.1955 or g.1895.peg.494 | -
phosphatidylglycerol phosphate phosphatase (n-C16:0) | H2O + Phosphatidylglycerophosphate (dihexadecanoyl, n-C16:0) -> Phosphatidylglycerol (dihexadecanoyl, n-C16:0) + phosphate | cytosol | 3.1.3.27 | g.1895.peg.2377 | -
Phosphatidylserine syntase (n-C16:0) | CDP-1,2-dihexadecanoylglycerol + L-serine -> CMP + H+ + phosphatidylserine (dihexadecanoyl, n-C16:0) | cytosol | 2.7.8.8 | - | -
Phosphatidylserine decarboxylase (n-C16:0) | H+ + phosphatidylserine (dihexadecanoyl, n-C16:0) -> CO2 + phosphatidylethanolamine (dihexadecanoyl, n-C16:0) | cytosol | 4.1.1.65 | - | -
1-hexadecanoyl-sn-glycerol 3-phosphate O-acyltransferase (n-C16:0) | 1-hexadecanoyl-sn-glycerol 3-phosphate + Palmitoyl-ACP (n-C16:0ACP) -> acyl carrier protein + 1,2-dihexadecanoyl-sn-glycerol 3-phosphate | cytosol | 2.3.1.51 | g.1895.peg.551 | -
Lysophospholipase L1 (2-acylglycerophosphotidate, n-C16:0) | 1-hexadecanoyl-sn-glycerol 3-phosphate + H2O -> Glycerol 3-phosphate + H+ + Hexadecanoate (n-C16:0) | cytosol | - | g.1895.peg.61 | -
glycerol-3-phosphate acyltransferase (C16:1) | Glycerol 3-phosphate + cis-hexadec-9-enoyl-[acyl-carrier protein] (n-C16:1) -> 1-hexadec-9-enoyl-sn-glycerol 3-phosphate + acyl carrier protein | cytosol | 2.3.1.15 | (g.1895.peg.1835 or g.1895.peg.2152) and g.1895.peg.2243 | -
1-hexadec-7-enoyl-sn-glycerol 3-phosphate O-acyltransferase (n-C16:1) | 1-hexadec-9-enoyl-sn-glycerol 3-phosphate + cis-hexadec-9-enoyl-[acyl-carrier protein] (n-C16:1) -> acyl carrier protein + 1,2-dihexadec-9-enoyl-sn-glycerol 3-phosphate | cytosol | 2.3.1.51 | g.1895.peg.551 | -
CDP-diacylglycerol synthetase (n-C16:1) | CTP + H+ + 1,2-dihexadec-9-enoyl-sn-glycerol 3-phosphate -> CDP-1,2-dihexadec-9-enoylglycerol + Diphosphate | cytosol | 2.7.7.41 | g.1895.peg.2040 | -
Phosphatidylglycerol synthase (n-C16:1) | CDP-1,2-dihexadec-9-enoylglycerol + Glycerol 3-phosphate -> CMP + H+ + Phosphatidylglycerophosphate (dihexadec-9-enoyl, n-C16:1) | cytosol | 2.7.8.5 | g.1895.peg.1955 or g.1895.peg.494 | -
phosphatidylglycerol phosphate phosphatase (n-C16:1) | H2O + Phosphatidylglycerophosphate (dihexadec-9-enoyl, n-C16:1) -> Phosphatidylglycerol (dihexadec-9-enoyl, n-C16:1) + phosphate | cytosol | 3.1.3.27 | g.1895.peg.2377 | -
Lysophospholipase L1 (2-acylglycerophosphotidate, n-C16:1) | 1-hexadec-9-enoyl-sn-glycerol 3-phosphate + H2O -> Glycerol 3-phosphate + H+ + Hexadecenoate (n-C16:1) | cytosol | - | g.1895.peg.61 | -
glycerol-3-phosphate acyltransferase (C18:0) | Glycerol 3-phosphate + Octadecanoyl-ACP (n-C18:0ACP) -> 1-octadecanoyl-sn-glycerol 3-phosphate + acyl carrier protein | cytosol | 2.3.1.15 | g.1895.peg.2243 and (g.1895.peg.2152 or g.1895.peg.1835) | -
stearoyl-1-acylglycerol-3-phosphate O-acyltransferase | 1-octadecanoyl-sn-glycerol 3-phosphate + Stearoyl-CoA (n-C18:0CoA) -> CoA + 1,2-dioctadecanoyl-sn-glycerol 3-phosphate | cytosol | - | g.1895.peg.551 | -
CDP-diacylglycerol synthetase (n-C18:0) | CTP + H+ + 1,2-dioctadecanoyl-sn-glycerol 3-phosphate -> CDP-1,2-dioctadecanoylglycerol + Diphosphate | cytosol | 2.7.7.41 | g.1895.peg.2040 | -
Phosphatidylglycerol synthase (n-C18:0) | CDP-1,2-dioctadecanoylglycerol + Glycerol 3-phosphate -> CMP + H+ + Phosphatidylglycerophosphate (dioctadecanoyl, n-C18:0) | cytosol | 2.7.8.5 | g.1895.peg.1955 or g.1895.peg.494 | -
phosphatidylglycerol phosphate phosphatase (n-C18:0) | H2O + Phosphatidylglycerophosphate (dioctadecanoyl, n-C18:0) -> Phosphatidylglycerol (dioctadecanoyl, n-C18:0) + phosphate | cytosol | 3.1.3.27 | g.1895.peg.2377 | -
Phosphatidylserine syntase (n-C18:0) | CDP-1,2-dioctadecanoylglycerol + L-serine -> CMP + H+ + phosphatidylserine (dioctadecanoyl, n-C18:0) | cytosol | 2.7.8.8 | unknown gene | -
Phosphatidylserine decarboxylase (n-C18:0) | H+ + phosphatidylserine (dioctadecanoyl, n-C18:0) -> CO2 + phosphatidylethanolamine (dioctadecanoyl, n-C18:0) | cytosol | 4.1.1.65 | unknown gene | -
Phosphatidate phosphatase (n-C18:0) | H2O + 1,2-dioctadecanoyl-sn-glycerol 3-phosphate -> 1,2-Diacyl-sn-glycerol (dioctadecanoyl, n-C18:0) + phosphate | cytosol | - | - | -
1-octadecanoyl-sn-glycerol 3-phosphate O-acyltransferase (n-C18:0) | 1-octadecanoyl-sn-glycerol 3-phosphate + Octadecanoyl-ACP (n-C18:0ACP) -> acyl carrier protein + 1,2-dioctadecanoyl-sn-glycerol 3-phosphate | cytosol | 2.3.1.51 | g.1895.peg.551 | -
Lysophospholipase L1 (2-acylglycerophosphotidate, n-C18:0) | 1-octadecanoyl-sn-glycerol 3-phosphate + H2O -> Glycerol 3-phosphate + H+ + octadecanoate (n-C18:0) | cytosol | - | g.1895.peg.61 | -
glycerol-3-phosphate acyltransferase (C18:1) | Glycerol 3-phosphate + cis-octadec-11-enoyl-[acyl-carrier protein] (n-C18:1) -> 1-octadec-11-enoyl-sn-glycerol 3-phosphate + acyl carrier protein | cytosol | 2.3.1.15 | (g.1895.peg.1835 or g.1895.peg.2152) and g.1895.peg.2243 | -
1-octadec-7-enoyl-sn-glycerol 3-phosphate O-acyltransferase (n-C18:1) | 1-octadec-11-enoyl-sn-glycerol 3-phosphate + cis-octadec-11-enoyl-[acyl-carrier protein] (n-C18:1) -> acyl carrier protein + 1,2-dioctadec-11-enoyl-sn-glycerol 3-phosphate | cytosol | 2.3.1.51 | g.1895.peg.551 | -
CDP-diacylglycerol synthetase (n-C18:1) | CTP + H+ + 1,2-dioctadec-11-enoyl-sn-glycerol 3-phosphate -> CDP-1,2-dioctadec-11-enoylglycerol + Diphosphate | cytosol | 2.7.7.41 | g.1895.peg.2040 | -
Phosphatidylglycerol synthase (n-C18:1) | CDP-1,2-dioctadec-11-enoylglycerol + Glycerol 3-phosphate -> CMP + H+ + Phosphatidylglycerophosphate (dioctadec-11-enoyl, n-C18:1) | cytosol | 2.7.8.5 | g.1895.peg.1955 or g.1895.peg.494 | -
phosphatidylglycerol phosphate phosphatase (n-C18:1) | H2O + Phosphatidylglycerophosphate (dioctadec-11-enoyl, n-C18:1) -> Phosphatidylglycerol (dioctadec-11-enoyl, n-C18:1) + phosphate | cytosol | 3.1.3.27 | g.1895.peg.2377 | -
Phosphatidylserine syntase (n-C18:1) | CDP-1,2-dioctadec-11-enoylglycerol + L-serine -> CMP + H+ + phosphatidylserine (dioctadec-11-enoyl, n-C18:1) | cytosol | 2.7.8.8 | - | -
Phosphatidylserine decarboxylase (n-C18:1) | H+ + phosphatidylserine (dioctadec-11-enoyl, n-C18:1) -> CO2 + phosphatidylethanolamine (dioctadec-11-enoyl, n-C18:1) | cytosol | 4.1.1.65 | - | -
Lysophospholipase L1 (2-acylglycerophosphotidate, n-C18:1) | 1-octadec-11-enoyl-sn-glycerol 3-phosphate + H2O -> Glycerol 3-phosphate + H+ + octadecenoate (n-C18:1) | cytosol | - | g.1895.peg.61 | -
anteisopentadecanoyl-glycerol-3-phosphate O-acyltransferase | fa4coa,Anteiso-C15:0 CoA Anteisopentadecanoyl-CoA + Glycerol 3-phosphate + H+ -> 1-anteisopentadecanoyl-sn-glycerol 3-phosphate (12-methyl-tetradecanoyl, anteiso-C15) + CoA | cytosol | - | (g.1895.peg.1835 or g.1895.peg.2152) and g.1895.peg.2243 | -
anteisopentadecanoyl-1-acylglycerol-3-phosphate O-acyltransferase | 1-anteisopentadecanoyl-sn-glycerol 3-phosphate (12-methyl-tetradecanoyl, anteiso-C15) + fa4coa,Anteiso-C15:0 CoA Anteisopentadecanoyl-CoA -> CoA + H+ + 1,2-dianteisopentadecanoyl-sn-glycerol 3-phosphate (12-methyl-tetradecanoyl, anteiso-C15) | cytosol | - | g.1895.peg.551 | -
anteisopentadecanoyl-phosphatidate cytidylyltransferase | CTP + H+ + 1,2-dianteisopentadecanoyl-sn-glycerol 3-phosphate (12-methyl-tetradecanoyl, anteiso-C15) -> CDP-1,2-dianteisopentadecanoylglycerol (12-methyl-tetradecanoyl, anteiso-C15) + Diphosphate | cytosol | - | g.1895.peg.2040 | -
anteisopentadecanoyl-CDPdiacylglycerolsn-glycerol-3-phosphate 3-phosphatidyltransferase | CDP-1,2-dianteisopentadecanoylglycerol (12-methyl-tetradecanoyl, anteiso-C15) + Glycerol 3-phosphate -> CMP + H+ + Phosphatidylglycerophosphate (12-methyl-tetradecanoyl, anteiso-C15) | cytosol | - | g.1895.peg.1955 or g.1895.peg.494 | -
anteisopentadecanoyl-Phosphatidylglycerophosphate phosphohydrolase | H2O + Phosphatidylglycerophosphate (12-methyl-tetradecanoyl, anteiso-C15) -> Phosphatidylglycerol (12-methyl-tetradecanoyl, anteiso-C15) + phosphate | cytosol | - | g.1895.peg.2377 | -
anteisoheptadecanoyl-glycerol-3-phosphate O-acyltransferase | fa12coa,Anteiso-C17:0 CoA Anteisoheptadecanoyl-CoA + Glycerol 3-phosphate -> 1-anteisoheptadecanoyl-sn-glycerol 3-phosphate (14-methyl-hexadecanoyl, anteiso-C17) + CoA | cytosol | - | g.1895.peg.2243 and (g.1895.peg.2152 or g.1895.peg.1835) | -
anteisoheptadecanoyl-1-acylglycerol-3-phosphate O-acyltransferase | 1-anteisoheptadecanoyl-sn-glycerol 3-phosphate (14-methyl-hexadecanoyl, anteiso-C17) + fa12coa,Anteiso-C17:0 CoA Anteisoheptadecanoyl-CoA -> CoA + 1,2-dianteisoheptadecanoyl-sn-glycerol 3-phosphate (14-methyl-hexadecanoyl, anteiso-C17) | cytosol | - | g.1895.peg.551 | -
anteisoheptadecanoyl-phosphatidate cytidylyltransferase | CTP + H+ + 1,2-dianteisoheptadecanoyl-sn-glycerol 3-phosphate (14-methyl-hexadecanoyl, anteiso-C17) -> CDP-1,2-dianteisoheptadecanoylglycerol (14-methyl-hexadecanoyl, anteiso-C17) + Diphosphate | cytosol | - | g.1895.peg.2040 | -
anteisoheptadecanoyl-CDPdiacylglycerolsn-glycerol-3-phosphate 3-phosphatidyltransferase | CDP-1,2-dianteisoheptadecanoylglycerol (14-methyl-hexadecanoyl, anteiso-C17) + Glycerol 3-phosphate -> CMP + H+ + Phosphatidylglycerophosphate (14-methyl-hexadecanoyl, anteiso-C17) | cytosol | - | g.1895.peg.1955 or g.1895.peg.494 | -
anteisoheptadecanoyl-Phosphatidylglycerophosphate phosphohydrolase | H2O + Phosphatidylglycerophosphate (14-methyl-hexadecanoyl, anteiso-C17) -> Phosphatidylglycerol (14-methyl-hexadecanoyl, anteiso-C17) + phosphate | cytosol | - | g.1895.peg.2377 | -
anteisoheptadecanoyl-CDPdiacylglycerol-serine O-phosphatidyltransferase | CDP-1,2-dianteisoheptadecanoylglycerol (14-methyl-hexadecanoyl, anteiso-C17) + L-serine -> CMP + H+ + Phosphatidylserine (14-methyl-hexadecanoyl, anteiso-C17) | cytosol | - | unknown gene | -
anteisoheptadecanoyl-phosphatidylserine decarboxylase | H+ + Phosphatidylserine (14-methyl-hexadecanoyl, anteiso-C17) -> CO2 + Phosphatidylethanolamine (14-methyl-hexadecanoyl, anteiso-C17) | cytosol | - | unknown gene | -
anteisoheptadecanoyl-phosphatidic acid phosphatase | H2O + 1,2-dianteisoheptadecanoyl-sn-glycerol 3-phosphate (14-methyl-hexadecanoyl, anteiso-C17) -> 1,2-Dianteisoheptadecanoyl-sn-glycerol + phosphate | cytosol | - | - | -
anteisoheptadecanoyl-UDP-glucosyltransferase (monoglucosyl) | 1,2-Dianteisoheptadecanoyl-sn-glycerol + UDPglucose <-> H+ + Monoglucosyl-1,2 dianteisoheptadecanoylglycerol + UDP | cytosol | - | unknown gene | -
anteisoheptadecanoyl-UDP-glucosyltransferase (diglucosyl) | Monoglucosyl-1,2 dianteisoheptadecanoylglycerol + UDPglucose <-> Diglucosyl-1,2 dianteisoheptadecanoylglycerol + H+ + UDP | cytosol | - | unknown gene | -
isotetradecanoyl-glycerol-3-phosphate O-acyltransferase | Glycerol 3-phosphate + H+ + fa1coa,Iso-C14:0 CoA Isotetradecanoyl-CoA -> 1-isotetradecanoyl-sn-glycerol 3-phosphate (12-methyl-tridecanoyl, iso-C14) + CoA | cytosol | - | g.1895.peg.2243 and (g.1895.peg.1835 or g.1895.peg.2152) | -
isotetradecanoyl-1-acylglycerol-3-phosphate O-acyltransferase | 1-isotetradecanoyl-sn-glycerol 3-phosphate (12-methyl-tridecanoyl, iso-C14) + fa1coa,Iso-C14:0 CoA Isotetradecanoyl-CoA -> CoA + H+ + 1,2-diisotetradecanoyl-sn-glycerol 3-phosphate (12-methyl-tridecanoyl, iso-C14) | cytosol | - | g.1895.peg.551 | -
isotetradecanoyl-phosphatidate cytidylyltransferase | CTP + H+ + 1,2-diisotetradecanoyl-sn-glycerol 3-phosphate (12-methyl-tridecanoyl, iso-C14) -> CDP-1,2-diisotetradecanoylglycerol (12-methyl-tridecanoyl, iso-C14) + Diphosphate | cytosol | - | g.1895.peg.2040 | -
isotetradecanoyl-CDPdiacylglycerolsn-glycerol-3-phosphate 3-phosphatidyltransferase | CDP-1,2-diisotetradecanoylglycerol (12-methyl-tridecanoyl, iso-C14) + Glycerol 3-phosphate -> CMP + H+ + Phosphatidylglycerophosphate (12-methyltridecanoyl, iso-C14) | cytosol | - | g.1895.peg.494 or g.1895.peg.1955 | -
isotetradecanoyl-Phosphatidylglycerophosphate phosphohydrolase | H2O + Phosphatidylglycerophosphate (12-methyltridecanoyl, iso-C14) -> Phosphatidylglycerol (12-methyltridecanoyl, iso-C14) + phosphate | cytosol | - | g.1895.peg.2377 | -
isopentadecanoyl-glycerol-3-phosphate O-acyltransferase | Glycerol 3-phosphate + H+ + fa3coa,Iso-C15:0 CoA Isopentadecanoyl-CoA -> 1-isopentadecanoyl-sn-glycerol 3-phosphate (13-methyl-tetradecanoyl, iso-C15) + CoA | cytosol | - | (g.1895.peg.2152 or g.1895.peg.1835) and g.1895.peg.2243 | -
isopentadecanoyl-1-acylglycerol-3-phosphate O-acyltransferase | 1-isopentadecanoyl-sn-glycerol 3-phosphate (13-methyl-tetradecanoyl, iso-C15) + fa3coa,Iso-C15:0 CoA Isopentadecanoyl-CoA -> CoA + H+ + 1,2-diisopentadecanoyl-sn-glycerol 3-phosphate (13-methyl-tetradecanoyl, iso-C15) | cytosol | - | g.1895.peg.551 | -
isopentadecanoyl-phosphatidate cytidylyltransferase | CTP + H+ + 1,2-diisopentadecanoyl-sn-glycerol 3-phosphate (13-methyl-tetradecanoyl, iso-C15) -> CDP-1,2-diisopentadecanoylglycerol (13-methyl-tetradecanoyl, iso-C15) + Diphosphate | cytosol | - | g.1895.peg.2040 | -
isopentadecanoyl-CDPdiacylglycerolsn-glycerol-3-phosphate 3-phosphatidyltransferase | CDP-1,2-diisopentadecanoylglycerol (13-methyl-tetradecanoyl, iso-C15) + Glycerol 3-phosphate -> CMP + H+ + Phosphatidylglycerophosphate (13-methyltetradecanoyl, iso-C15) | cytosol | - | g.1895.peg.1955 or g.1895.peg.494 | -
isopentadecanoyl-Phosphatidylglycerophosphate phosphohydrolase | H2O + Phosphatidylglycerophosphate (13-methyltetradecanoyl, iso-C15) -> Phosphatidylglycerol (13-methyltetradecanoyl, iso-C15) + phosphate | cytosol | - | g.1895.peg.2377 | -
isohexadecanoyl-glycerol-3-phosphate O-acyltransferase | Glycerol 3-phosphate + H+ + fa6coa,Iso-C16:0 CoA Isohexadecanoyl-CoA -> 1-isohexadecanoyl-sn-glycerol 3-phosphate (14-methyl-pentadecanoyl, iso-C16) + CoA | cytosol | - | g.1895.peg.2243 and (g.1895.peg.1835 or g.1895.peg.2152) | -
isohexadecanoyl-1-acylglycerol-3-phosphate O-acyltransferase | 1-isohexadecanoyl-sn-glycerol 3-phosphate (14-methyl-pentadecanoyl, iso-C16) + fa6coa,Iso-C16:0 CoA Isohexadecanoyl-CoA -> CoA + H+ + 1,2-diisohexadecanoyl-sn-glycerol 3-phosphate (14-methyl-pentadecanoyl, iso-C16) | cytosol | - | g.1895.peg.551 | -
isohexadecanoyl-phosphatidate cytidylyltransferase | CTP + H+ + 1,2-diisohexadecanoyl-sn-glycerol 3-phosphate (14-methyl-pentadecanoyl, iso-C16) -> CDP-1,2-diisohexadecanoylglycerol (14-methyl-pentadecanoyl, iso-C16) + Diphosphate | cytosol | - | g.1895.peg.2040 | -
isohexadecanoyl-CDPdiacylglycerolsn-glycerol-3-phosphate 3-phosphatidyltransferase | CDP-1,2-diisohexadecanoylglycerol (14-methyl-pentadecanoyl, iso-C16) + Glycerol 3-phosphate -> CMP + H+ + Phosphatidylglycerophosphate (14-methylpentadecanoyl, iso-C16) | cytosol | - | g.1895.peg.494 or g.1895.peg.1955 | -
isohexadecanoyl-Phosphatidylglycerophosphate phosphohydrolase | H2O + Phosphatidylglycerophosphate (14-methylpentadecanoyl, iso-C16) -> Phosphatidylglycerol (14-methylpentadecanoyl, iso-C16) + phosphate | cytosol | - | g.1895.peg.2377 | -
isoheptadecanoyl-glycerol-3-phosphate O-acyltransferase | Glycerol 3-phosphate + fa11coa, Iso-C17:0 CoA Isoheptadecanoyl-CoA -> 1-isoheptadecanoyl-sn-glycerol 3-phosphate (15-methyl-hexadecanoyl, iso-C17) + CoA | cytosol | - | (g.1895.peg.2152 or g.1895.peg.1835) and g.1895.peg.2243 | -
isoheptadecanoyl-1-acylglycerol-3-phosphate O-acyltransferase | 1-isoheptadecanoyl-sn-glycerol 3-phosphate (15-methyl-hexadecanoyl, iso-C17) + fa11coa, Iso-C17:0 CoA Isoheptadecanoyl-CoA -> CoA + 1,2-diisoheptadecanoyl-sn-glycerol 3-phosphate (15-methyl-hexadecanoyl, iso-C17) | cytosol | - | g.1895.peg.551 | -
isoheptadecanoyl-phosphatidate cytidylyltransferase | CTP + H+ + 1,2-diisoheptadecanoyl-sn-glycerol 3-phosphate (15-methyl-hexadecanoyl, iso-C17) -> CDP-1,2-diisoheptadecanoylglycerol (15-methyl-hexadecanoyl, iso-C17) + Diphosphate | cytosol | - | g.1895.peg.2040 | -
isoheptadecanoyl-CDPdiacylglycerolsn-glycerol-3-phosphate 3-phosphatidyltransferase | CDP-1,2-diisoheptadecanoylglycerol (15-methyl-hexadecanoyl, iso-C17) + Glycerol 3-phosphate -> CMP + H+ + Phosphatidylglycerophosphate (15-methyl-hexadecanoyl, iso-C17) | cytosol | - | g.1895.peg.1955 or g.1895.peg.494 | -
isoheptadecanoyl-Phosphatidylglycerophosphate phosphohydrolase | H2O + Phosphatidylglycerophosphate (15-methyl-hexadecanoyl, iso-C17) -> Phosphatidylglycerol (15-methyl-hexadecanoyl, iso-C17) + phosphate | cytosol | - | g.1895.peg.2377 | -
isoheptadecanoyl-CDPdiacylglycerol-serine O-phosphatidyltransferase | CDP-1,2-diisoheptadecanoylglycerol (15-methyl-hexadecanoyl, iso-C17) + L-serine -> CMP + H+ + Phosphatidylserine (15-methyl-hexadecanoyl, iso-C17) | cytosol | - | unknown gene | -
isoheptadecanoyl-phosphatidylserine decarboxylase | H+ + Phosphatidylserine (15-methyl-hexadecanoyl, iso-C17) -> CO2 + Phosphatidylethanolamine (15-methyl-hexadecanoyl, iso-C17) | cytosol | - | unknown gene | -
isoheptadecanoyl-phosphatidic acid phosphatase | H2O + 1,2-diisoheptadecanoyl-sn-glycerol 3-phosphate (15-methyl-hexadecanoyl, iso-C17) -> 1,2-Diisoheptadecanoyl-sn-glycerol + phosphate | cytosol | - | unknown gene | -
glycerol-3-phosphate cytidylyltransferase | CTP + Glycerol 3-phosphate + H+ -> CDPglycerol + Diphosphate | cytosol | 2.7.7.39 | unknown gene | -
Glycerol-3-Phosphate Dehydrogenase (NAD) | Glycerol 3-phosphate + NAD+ <-> Dihydroxyacetone phosphate + H+ + NADH | cytosol | 1.1.1.8, 1.1.1.94 | g.1895.peg.2014 or g.1895.peg.2014 | -
glycerol-3-phosphate dehydrogenase (NADP) | Glycerol 3-phosphate + NADP+ <-> Dihydroxyacetone phosphate + H+ + NADPH | cytosol | 1.1.1.94 | g.1895.peg.2014 or g.1895.peg.2014 | -
Phosphatidylserine syntase (n-C14:0) | CDP-1,2-ditetradecanoylglycerol + L-serine -> CMP + H+ + phosphatidylserine (ditetradecanoyl, n-C14:0) | cytosol | - | - | -
Phosphatidylserine decarboxylase (n-C14:0) | H+ + phosphatidylserine (ditetradecanoyl, n-C14:0) -> CO2 + phosphatidylethanolamine (ditetradecanoyl, n-C14:0) | cytosol | - | - | -
dihydroxyacetone kinase | ATP + glycerone -> ADP + Dihydroxyacetone phosphate + H+ | cytosol | 2.7.1.29 | g.1895.peg.1547 | -
Glycerophosphodiester Phosphodiesterase (Glycerophosphocholine) | sn-Glycero-3-phosphocholine + H2O -> Choline + Glycerol 3-phosphate + H+ | cytosol | 3.1.4.2, 3.1.4.46 | g.1895.peg.71 | -
Lysophospholipase L1 (2-acylglycerophosphoethanolamine, n-C12:0) | 1-Acyl-sn-glycero-3-phosphoethanolamine (n-C12:0) + H2O -> laurate + sn-Glycero-3-phosphoethanolamine + H+ | cytosol | - | g.1895.peg.61 | -
Glycerophosphodiester phosphodiesterase (Glycerophosphoethanolamine) | sn-Glycero-3-phosphoethanolamine + H2O -> Ethanolamine + Glycerol 3-phosphate + H+ | cytosol | 3.1.4.2, 3.1.4.46 | g.1895.peg.71 | -
Lysophospholipase L1 (2-acylglycerophosphoethanolamine, n-C14:0) | 1-Acyl-sn-glycero-3-phosphoethanolamine (n-C14:0) + H2O -> sn-Glycero-3-phosphoethanolamine + H+ + tetradecanoate (n-C14:0) | cytosol | - | g.1895.peg.61 | -
Lysophospholipase L1 (2-acylglycerophosphoethanolamine, n-C14:1) | 1-Acyl-sn-glycero-3-phosphoethanolamine (n-C14:1) + H2O -> sn-Glycero-3-phosphoethanolamine + H+ + tetradecenoate (n-C14:1) | cytosol | - | g.1895.peg.61 | -
Lysophospholipase L1 (2-acylglycerophosphoethanolamine, n-C16:0) | 1-Acyl-sn-glycero-3-phosphoethanolamine (n-C16:0) + H2O -> sn-Glycero-3-phosphoethanolamine + H+ + Hexadecanoate (n-C16:0) | cytosol | - | g.1895.peg.61 | -
Lysophospholipase L1 (2-acylglycerophosphoethanolamine, n-C16:1) | 1-Acyl-sn-glycero-3-phosphoethanolamine (n-C16:1) + H2O -> sn-Glycero-3-phosphoethanolamine + H+ + Hexadecenoate (n-C16:1) | cytosol | - | g.1895.peg.61 | -
Lysophospholipase L1 (2-acylglycerophosphoethanolamine, n-C18:0) | 1-Acyl-sn-glycero-3-phosphoethanolamine (n-C18:0) + H2O -> sn-Glycero-3-phosphoethanolamine + H+ + octadecanoate (n-C18:0) | cytosol | - | g.1895.peg.61 | -
Lysophospholipase L1 (2-acylglycerophosphoethanolamine, n-C18:1) | 1-Acyl-sn-glycero-3-phosphoethanolamine (n-C18:1) + H2O -> sn-Glycero-3-phosphoethanolamine + H+ + octadecenoate (n-C18:1) | cytosol | - | g.1895.peg.61 | -
Lysophospholipase L1 (2-acylglycerophosphoglycerol, n-C12:0) | 1-Acyl-sn-glycero-3-phosphoglycerol (n-C12:0) + H2O -> laurate + Glycerophosphoglycerol + H+ | cytosol | - | g.1895.peg.61 | -
Glycerophosphodiester phosphodiesterase (Glycerophosphoglycerol) | Glycerophosphoglycerol + H2O -> Glycerol 3-phosphate + Glycerol + H+ | cytosol | 3.1.4.46 | g.1895.peg.71 | -
Lysophospholipase L1 (2-acylglycerophosphoglycerol, n-C14:0) | 1-Acyl-sn-glycero-3-phosphoglycerol (n-C14:0) + H2O -> Glycerophosphoglycerol + H+ + tetradecanoate (n-C14:0) | cytosol | - | g.1895.peg.61 | -
Lysophospholipase L1 (2-acylglycerophosphoglycerol, n-C14:1) | 1-Acyl-sn-glycero-3-phosphoglycerol (n-C14:1) + H2O -> Glycerophosphoglycerol + H+ + tetradecenoate (n-C14:1) | cytosol | - | g.1895.peg.61 | -
Lysophospholipase L1 (2-acylglycerophosphoglycerol, n-C16:0) | 1-Acyl-sn-glycero-3-phosphoglycerol (n-C16:0) + H2O -> Glycerophosphoglycerol + H+ + Hexadecanoate (n-C16:0) | cytosol | - | g.1895.peg.61 | -
Lysophospholipase L1 (2-acylglycerophosphoglycerol, n-C16:1) | 1-Acyl-sn-glycero-3-phosphoglycerol (n-C16:1) + H2O -> Glycerophosphoglycerol + H+ + Hexadecenoate (n-C16:1) | cytosol | - | g.1895.peg.61 | -
Lysophospholipase L1 (2-acylglycerophosphoglycerol, n-C18:0) | 1-Acyl-sn-glycero-3-phosphoglycerol (n-C18:0) + H2O -> Glycerophosphoglycerol + H+ + octadecanoate (n-C18:0) | cytosol | - | g.1895.peg.61 | -
Lysophospholipase L1 (2-acylglycerophosphoglycerol, n-C18:1) | 1-Acyl-sn-glycero-3-phosphoglycerol (n-C18:1) + H2O -> Glycerophosphoglycerol + H+ + octadecenoate (n-C18:1) | cytosol | - | g.1895.peg.61 | -
Lysophospholipase L2 (2-acylglycerophosphotidate, n-C12:0) | 2-dodecanoyl-sn-glycerol 3-phosphate + H2O -> laurate + Glycerol 3-phosphate + 2 H+ | cytosol | 3.1.1.5 | g.1895.peg.61 | -
Lysophospholipase L2 (2-acylglycerophosphotidate, n-C14:0) | 2-tetradecanoyl-sn-glycerol 3-phosphate + H2O -> Glycerol 3-phosphate + 2 H+ + tetradecanoate (n-C14:0) | cytosol | 3.1.1.5 | g.1895.peg.61 | -
Lysophospholipase L2 (2-acylglycerophosphotidate, n-C14:1) | 2-tetradec-7-enoyl-sn-glycerol 3-phosphate + H2O -> Glycerol 3-phosphate + 2 H+ + tetradecenoate (n-C14:1) | cytosol | 3.1.1.5 | g.1895.peg.61 | -
Lysophospholipase L2 (2-acylglycerophosphotidate, n-C16:0) | 2-hexadecanoyl-sn-glycerol 3-phosphate + H2O -> Glycerol 3-phosphate + 2 H+ + Hexadecanoate (n-C16:0) | cytosol | 3.1.1.5 | g.1895.peg.61 | -
Lysophospholipase L2 (2-acylglycerophosphotidate, n-C16:1) | 2-hexadec-9-enoyl-sn-glycerol 3-phosphate + H2O -> Glycerol 3-phosphate + 2 H+ + Hexadecenoate (n-C16:1) | cytosol | - | g.1895.peg.61 | -
Lysophospholipase L2 (2-acylglycerophosphotidate, n-C18:0) | 2-octadecanoyl-sn-glycerol 3-phosphate + H2O -> Glycerol 3-phosphate + 2 H+ + octadecanoate (n-C18:0) | cytosol | 3.1.1.5 | g.1895.peg.61 | -
Lysophospholipase L2 (2-acylglycerophosphotidate, n-C18:1) | 2-octadec-11-enoyl-sn-glycerol 3-phosphate + H2O -> Glycerol 3-phosphate + 2 H+ + octadecenoate (n-C18:1) | cytosol | - | g.1895.peg.61 | -
Lysophospholipase L2 (2-acylglycerophosphoethanolamine, n-C12:0) | 2-Acyl-sn-glycero-3-phosphoethanolamine (n-C12:0) + H2O -> laurate + sn-Glycero-3-phosphoethanolamine + H+ | cytosol | - | g.1895.peg.61 | -
Lysophospholipase L2 (2-acylglycerophosphoethanolamine, n-C14:0) | 2-Acyl-sn-glycero-3-phosphoethanolamine (n-C14:0) + H2O -> sn-Glycero-3-phosphoethanolamine + H+ + tetradecanoate (n-C14:0) | cytosol | - | g.1895.peg.61 | -
Lysophospholipase L2 (2-acylglycerophosphoethanolamine, n-C14:1) | 2-Acyl-sn-glycero-3-phosphoethanolamine (n-C14:1) + H2O -> sn-Glycero-3-phosphoethanolamine + H+ + tetradecenoate (n-C14:1) | cytosol | - | g.1895.peg.61 | -
Lysophospholipase L2 (2-acylglycerophosphoethanolamine, n-C16:0) | 2-Acyl-sn-glycero-3-phosphoethanolamine (n-C16:0) + H2O -> sn-Glycero-3-phosphoethanolamine + H+ + Hexadecanoate (n-C16:0) | cytosol | 3.1.1.5 | g.1895.peg.61 | -
Lysophospholipase L2 (2-acylglycerophosphoethanolamine, n-C16:1) | 2-Acyl-sn-glycero-3-phosphoethanolamine (n-C16:1) + H2O -> sn-Glycero-3-phosphoethanolamine + H+ + Hexadecenoate (n-C16:1) | cytosol | - | g.1895.peg.61 | -
Lysophospholipase L2 (2-acylglycerophosphoethanolamine, n-C18:0) | 2-Acyl-sn-glycero-3-phosphoethanolamine (n-C18:0) + H2O -> sn-Glycero-3-phosphoethanolamine + H+ + octadecanoate (n-C18:0) | cytosol | 3.1.1.5 | g.1895.peg.61 | -
Lysophospholipase L2 (2-acylglycerophosphoethanolamine, n-C18:1) | 2-Acyl-sn-glycero-3-phosphoethanolamine (n-C18:1) + H2O -> sn-Glycero-3-phosphoethanolamine + H+ + octadecenoate (n-C18:1) | cytosol | - | g.1895.peg.61 | -
Lysophospholipase L2 (2-acylglycerophosphoglycerol, n-C12:0) | 2-Acyl-sn-glycero-3-phosphoglycerol (n-C12:0) + H2O -> laurate + Glycerophosphoglycerol + H+ | cytosol | - | g.1895.peg.61 | -
Lysophospholipase L2 (2-acylglycerophosphoglycerol, n-C14:0) | 2-Acyl-sn-glycero-3-phosphoglycerol (n-C14:0) + H2O -> Glycerophosphoglycerol + H+ + tetradecanoate (n-C14:0) | cytosol | - | g.1895.peg.61 | -
Lysophospholipase L2 (2-acylglycerophosphoglycerol, n-C14:1) | 2-Acyl-sn-glycero-3-phosphoglycerol (n-C14:1) + H2O -> Glycerophosphoglycerol + H+ + tetradecenoate (n-C14:1) | cytosol | - | g.1895.peg.61 | -
Lysophospholipase L2 (2-acylglycerophosphoglycerol, n-C16:0) | 2-Acyl-sn-glycero-3-phosphoglycerol (n-C16:0) + H2O -> Glycerophosphoglycerol + H+ + Hexadecanoate (n-C16:0) | cytosol | - | g.1895.peg.61 | -
Lysophospholipase L2 (2-acylglycerophosphoglycerol, n-C16:1) | 2-Acyl-sn-glycero-3-phosphoglycerol (n-C16:1) + H2O -> Glycerophosphoglycerol + H+ + Hexadecenoate (n-C16:1) | cytosol | - | g.1895.peg.61 | -
Lysophospholipase L2 (2-acylglycerophosphoglycerol, n-C18:0) | 2-Acyl-sn-glycero-3-phosphoglycerol (n-C18:0) + H2O -> Glycerophosphoglycerol + H+ + octadecanoate (n-C18:0) | cytosol | - | g.1895.peg.61 | -
Lysophospholipase L2 (2-acylglycerophosphoglycerol, n-C18:1) | 2-Acyl-sn-glycero-3-phosphoglycerol (n-C18:1) + H2O -> Glycerophosphoglycerol + H+ + octadecenoate (n-C18:1) | cytosol | - | g.1895.peg.61 | -
Phosphoethanolamine Cytidyltransferase | CTP + O-phosphonatoethanaminium(1-) + H+ -> CDP-ethanolamine(1-) + Diphosphate | cytosol | 2.7.7.14 | g.1895.peg.2177 | -

Subsystem: Glycerophospholipid metabolism